Pseudomonas_A_stutzeri_MAG_01_testmultiplegenomes (TheMEMOLab/SalmonMicrobialGenomeAtlas_SMGA), a genome-scale metabolic model of an organism or community that the file does not name: subsystems with one or two reactions

Aminobenzoate degradation
1. Acylamide aminohydrolase
   Benzamide + Water => benzoate + Ammonium  (cytosol)
   Genes: Pseudomonas_A_stutzeri_MAG_01__testmultiplegenomes.RAST.CDS.1330 or Pseudomonas_A_stutzeri_MAG_01__testmultiplegenomes.RAST.CDS.4611

Caprolactam degradation
1. epsilon-Caprolactone lactonohydrolase
   Water + hexano-6-lactone <=> 6-Hydroxyhexanoate + proton  (cytosol)
   Genes: Pseudomonas_A_stutzeri_MAG_01__testmultiplegenomes.RAST.CDS.524 or Pseudomonas_A_stutzeri_MAG_01__testmultiplegenomes.RAST.CDS.3047

Methane metabolism
1. formaldehyde dehydrogenase, EC 1.1.1, 1.1.1.284
   hydroxymethylglutathione + Nicotinamide adenine dinucleotide <=> S-formylglutathionate(1-) + proton + Nicotinamide adenine dinucleotide - reduced  (cytosol)
   Genes: Pseudomonas_A_stutzeri_MAG_01__testmultiplegenomes.RAST.CDS.2657 or Pseudomonas_A_stutzeri_MAG_01__testmultiplegenomes.RAST.CDS.1407
2. S-(hydroxymethyl)glutathione:NADP+ oxidoreductase
   S-(hydroxymethyl)glutathione(1-) + Nicotinamide adenine dinucleotide phosphate <=> S-formylglutathionate(1-) + proton + Nicotinamide adenine dinucleotide phosphate - reduced  (cytosol)
   Genes: Pseudomonas_A_stutzeri_MAG_01__testmultiplegenomes.RAST.CDS.1407 or Pseudomonas_A_stutzeri_MAG_01__testmultiplegenomes.RAST.CDS.2657

Nucleotide sugar metabolism
1. Glucose-1-Phosphate Thymidylyltransferase, EC 2.7.7.24
   dTTP + D-Glucose 1-phosphate + proton => dTDP-glucose(2-) + Diphosphate  (cytosol)
   Genes: Pseudomonas_A_stutzeri_MAG_01__testmultiplegenomes.RAST.CDS.178
2. DTDPglucose 4, 6-Dehydratase, EC 4.2.1.46
   dTDP-glucose(2-) => dTDP-4-dehydro-6-deoxy-alpha-D-glucose(2-) + Water  (cytosol)
   Genes: Pseudomonas_A_stutzeri_MAG_01__testmultiplegenomes.RAST.CDS.179

Galactose metabolism
1. UTP-Glucose-1-Phosphate Uridylyltransferase
   D-Glucose 1-phosphate + proton + UTP <=> Diphosphate + UDPglucose  (cytosol)
   Genes: Pseudomonas_A_stutzeri_MAG_01__testmultiplegenomes.RAST.CDS.360
2. UDPglucose 4-Epimerase, EC 5.1.3.2
   UDPglucose <=> UDP-D-galactose(2-)  (cytosol)
   Genes: Pseudomonas_A_stutzeri_MAG_01__testmultiplegenomes.RAST.CDS.3889 or Pseudomonas_A_stutzeri_MAG_01__testmultiplegenomes.RAST.CDS.4324 or Pseudomonas_A_stutzeri_MAG_01__testmultiplegenomes.RAST.CDS.318

Miscellaneous
1. Carboxylic Acid Dissociation
   Carbon dioxide + Water <=> proton + Bicarbonate  (cytosol)
   Genes: Pseudomonas_A_stutzeri_MAG_01__testmultiplegenomes.RAST.CDS.773 or Pseudomonas_A_stutzeri_MAG_01__testmultiplegenomes.RAST.CDS.3680

Inorganic ion metabolism
1. Hg:NADP+ oxidoreductase
   Mercury + Nicotinamide adenine dinucleotide phosphate <=> proton + Hg2+ + Nicotinamide adenine dinucleotide phosphate - reduced  (cytosol)
   Genes: Pseudomonas_A_stutzeri_MAG_01__testmultiplegenomes.RAST.CDS.909 or Pseudomonas_A_stutzeri_MAG_01__testmultiplegenomes.RAST.CDS.2504 or Pseudomonas_A_stutzeri_MAG_01__testmultiplegenomes.RAST.CDS.3476 or Pseudomonas_A_stutzeri_MAG_01__testmultiplegenomes.RAST.CDS.4197 or Pseudomonas_A_stutzeri_MAG_01__testmultiplegenomes.RAST.CDS.10

Geraniol degradation
1. 3-hydroxy-3-(4-methylpent-3-en-1-yl)glutaryl-CoA acetate-lyase
   3-Hydroxy-3-(4-methylpent-3-en-1-yl)glutaryl-CoA <=> 7-Methyl-3-oxo-6-octenoyl-CoA + Acetate  (cytosol)
   Genes: Pseudomonas_A_stutzeri_MAG_01__testmultiplegenomes.RAST.CDS.4032

Biosynthesis of siderophore group nonribosomal peptides
1. isochorismatase, EC 3.3.2.1
   Water + Isochorismate => 2,3-Dihydro-2,3-dihydroxybenzoate + Pyruvate  (cytosol)
   Genes: Pseudomonas_A_stutzeri_MAG_01__testmultiplegenomes.RAST.CDS.225 or Pseudomonas_A_stutzeri_MAG_01__testmultiplegenomes.RAST.CDS.2571 or Pseudomonas_A_stutzeri_MAG_01__testmultiplegenomes.RAST.CDS.1343 or Pseudomonas_A_stutzeri_MAG_01__testmultiplegenomes.RAST.CDS.629

Squalene and cholesterol synthesis
1. Isopentenyl-Diphosphate D-Isomerase, EC 5.3.3.2
   Isopentenyl diphosphate <=> Dimethylallyl diphosphate  (cytosol)
   Genes: Pseudomonas_A_stutzeri_MAG_01__testmultiplegenomes.RAST.CDS.2483

Lipoate metabolism
1. RE1944, EC 2.7.7.63, 6.3.1.20
   ATP + Lipoate <=> lipoyl-AMP(1-) + Diphosphate  (cytosol)
   Genes: Pseudomonas_A_stutzeri_MAG_01__testmultiplegenomes.RAST.CDS.4053

Selenoamino acid metabolism
1. Selenomethionine Adenosyltransferase, EC 2.5.1.6
   ATP + Water + selenomethionine => hydrogenphosphate + Diphosphate + Se-Adenosylselenomethionine  (cytosol)
   Genes: Pseudomonas_A_stutzeri_MAG_01__testmultiplegenomes.RAST.CDS.563
2. Selenophosphate Synthase, EC 2.7.9.3
   ATP + Water + Selenide => AMP + hydrogenphosphate + Selenophosphate  (cytosol)
   Genes: Pseudomonas_A_stutzeri_MAG_01__testmultiplegenomes.RAST.CDS.2192